# Cardiolipin Biosynthesis CL(i-12:0/i-15:0/a-13:0/i-14:0)[rac] (PW597525)

Organism: Bos taurus
Category: Metabolic
Propagated by homology from PW412498

## Description
Cardiolipin (CL) is an important component of the inner mitochondrial membrane where it constitutes about 20% of the total lipid composition. It is essential for the optimal function of numerous enzymes that are involved in mitochondrial energy metabolism (Wikipedia). Cardiolipin biosynthesis occurs mainly in the mitochondria, but there also exists an alternative synthesis route for CDP-diacylglycerol that takes place in the endoplasmic reticulum. This second route may supplement this pathway. All membrane-localized enzymes are coloured dark green in the image. First, dihydroxyacetone phosphate (or glycerone phosphate) from glycolysis is used by the cytosolic enzyme glycerol-3-phosphate dehydrogenase [NAD(+)] to synthesize sn-glycerol 3-phosphate. Second, the mitochondrial outer membrane enzyme glycerol-3-phosphate acyltransferase esterifies an acyl-group to the sn-1 position of sn-glycerol 3-phosphate to form 1-acyl-sn-glycerol 3-phosphate (lysophosphatidic acid or LPA). Third, the enzyme 1-acyl-sn-glycerol-3-phosphate acyltransferase converts LPA into phosphatidic acid (PA or 1,2-diacyl-sn-glycerol 3-phosphate) by esterifying an acyl-group to the sn-2 position of the glycerol backbone. PA is then transferred to the inner mitochondrial membrane to continue cardiolipin synthesis. Fourth, magnesium-dependent phosphatidate cytidylyltransferase catalyzes the conversion of PA into CDP-diacylglycerol. Fifth, CDP-diacylglycerol--glycerol-3-phosphate 3-phosphatidyltransferase synthesizes phosphatidylglycerophosphate (PGP). Sixth, phosphatidylglycerophosphatase and protein-tyrosine phosphatase dephosphorylates PGP to form phosphatidylglycerol (PG). Last, cardiolipin synthase catalyzes the synthesis of cardiolipin by transferring a phosphatidyl group from a second CDP-diacylglycerol to PG. It requires a divalent metal cation cofactor.

## Reactions among these elements
1. Dihydroxyacetone phosphate + NADH => Glycerol 3-phosphate + NAD; enzyme: Glycerol-3-phosphate dehydrogenase [NAD(+)], cytoplasmic (GPD1)
2. Isododecanoyl-CoA + Glycerol 3-phosphate => Coenzyme A + LysoPA(i-12:0/0:0); enzyme: Glycerol-3-phosphate acyltransferase
3. LysoPA(i-12:0/0:0) + Isopentadecanoyl-CoA => PA(i-12:0/i-15:0) + Coenzyme A; enzyme: 1-Acyl-sn-glycerol-3-phosphate acyltransferase epsilon
4. Cytidine triphosphate + PA(i-12:0/i-15:0) => Pyrophosphate + CDP-DG(i-12:0/i-15:0); enzyme: Phosphatidate cytidylyltransferase 2
5. CDP-DG(i-12:0/i-15:0) + Glycerol 3-phosphate => PGP(i-12:0/i-15:0) + Cytidine monophosphate; enzyme: CDP-diacylglycerol--glycerol-3-phosphate 3-phosphatidyltransferase, mitochondrial

## Proteins
Glycerol-3-phosphate dehydrogenase [NAD(+)], cytoplasmic (GPD1, Q5EA88); Glycerol-3-phosphate dehydrogenase [NAD(+)], cytoplasmic (GPD1, Q2HJE6); Phosphatidate cytidylyltransferase 2 (CDS2, A0JNC1); CDP-diacylglycerol--glycerol-3-phosphate 3-phosphatidyltransferase, mitochondrial (PGS1, Q2KJ28); Glycerol-3-phosphate acyltransferase; 1-Acyl-sn-glycerol-3-phosphate acyltransferase epsilon; Phosphatidylglycerophosphatase and protein-tyrosine phosphatase 1; Cardiolipin synthase

## Genes in the diagram
GPAM, AGPAT4, PTPMT1, CRLS1

## Metabolites
CDP-DG(a-13:0/i-14:0); CDP-DG(i-12:0/i-15:0); Coenzyme A; Cytidine monophosphate; Cytidine triphosphate; Dihydroxyacetone phosphate; Glycerol 3-phosphate; Hydrogen Ion; Isododecanoyl-CoA; Isopentadecanoyl-CoA; LysoPA(i-12:0/0:0); NAD; NADH; PA(i-12:0/i-15:0); PG(16:0/16:0); PGP(i-12:0/i-15:0); Phosphate; Pyrophosphate; Water